Organism: Mus musculus
Category: Metabolic

Reactions
1. NADH + Dihydroxyacetone phosphate + Hydrogen Ion => NAD + Glycerol 3-phosphate; catalysed by Glycerol-3-phosphate dehydrogenase [NAD(+)], cytoplasmic (Gpd1)
2. Isoeicosanoyl-CoA + Glycerol 3-phosphate => Coenzyme A + LPA(i-20:0/0:0); catalysed by Glycerol-3-phosphate acyltransferase 1, mitochondrial (Gpam)
3. Transport: LPA(i-20:0/0:0) [Mitochondrial Outer Membrane] => LPA(i-20:0/0:0) [Endoplasmic Reticulum Membrane]
4. LPA(i-20:0/0:0) + Pentadecanoyl-CoA => Coenzyme A + PA(i-20:0/15:0); catalysed by 1-acyl-sn-glycerol-3-phosphate acyltransferase beta (Agpat2)
5. Water + PA(i-20:0/15:0) => DG(i-20:0/15:0/0:0) + Phosphate; catalysed by Phosphatidate phosphatase LPIN1 (Lpin1)
6. DG(i-20:0/15:0/0:0) + Isoheneicosanoyl-CoA => Coenzyme A + TG(i-20:0/15:0/i-21:0); catalysed by Diacylglycerol O-acyltransferase 1 (Dgat1)

Linked pathways
Glycolysis via Dihydroxyacetone phosphate

Proteins
Diacylglycerol O-acyltransferase 1 (Dgat1, Q9Z2A7); Glycerol-3-phosphate acyltransferase 1, mitochondrial (Gpam, Q61586); Phosphatidate phosphatase LPIN1 (Lpin1, Q91ZP3); 1-acyl-sn-glycerol-3-phosphate acyltransferase beta (Agpat2, Q8K3K7); Glycerol-3-phosphate dehydrogenase [NAD(+)], cytoplasmic (Gpd1, P13707)

Metabolites
Coenzyme A; DG(i-20:0/15:0/0:0); Dihydroxyacetone phosphate; Glycerol 3-phosphate; Hydrogen Ion; Isoeicosanoyl-CoA; Isoheneicosanoyl-CoA; LPA(i-20:0/0:0); NAD; NADH; PA(i-20:0/15:0); Pentadecanoyl-CoA; Phosphate; TG(i-20:0/15:0/i-21:0); Water

Summary
A triglyceride (TG, triacylglycerol, TAG, or triacylglyceride) is an ester derived from glycerol and three fatty acids. Triglycerides are the main constituents of body fat in humans and other animals, as well as vegetable fat. They are also present in the blood to enable the bidirectional transference of adipose fat and blood glucose from the liver, and are a major component of human skin oils (Wikipedia). De novo biosynthesis of triglycerides is also known as the phosphatidic acid pathway, and it is mainly associated with the liver and adipose tissue. All membrane-localized enzymes are coloured dark green in the image. First, dihydroxyacetone phosphate (or glycerone phosphate) from glycolysis is used by the cytosolic enzyme glycerol-3-phosphate dehydrogenase [NAD(+)] to synthesize sn-glycerol 3-phosphate. Second, the mitochondrial outer membrane enzyme glycerol-3-phosphate acyltransferase esterifies an acyl-group to the sn-1 position of sn-glycerol 3-phosphate to form 1-acyl-sn-glycerol 3-phosphate (lysophosphatidic acid or LPA). The next three steps are localized to the endoplasmic reticulum membrane. The enzyme 1-acyl-sn-glycerol-3-phosphate acyltransferase converts LPA into phosphatidic acid (1,2-diacyl-sn-glycerol 3-phosphate) by esterifying an acyl-group to the sn-2 position of the glycerol backbone. Next, magnesium-dependent phosphatidate phosphatase catalyzes the conversion of phosphatidic acid into diacylglycerol. Last, the enzyme diacylglycerol O-acyltransferase synthesizes triacylglycerol from diacylglycerol and a fatty acyl-CoA.

Pathway: De Novo Triacylglycerol Biosynthesis TG(i-20:0/15:0/i-21:0) (SMP0103776, PW104816)